Fatty Acid Metabolism in an organism or community that the file does not name
Subsystem of Cbuty.tcds.top4.gramPosN.cim8.manual (NoraBeier/cAAMsGEMs_of_SIHUMIx), a genome-scale metabolic model of an organism or community that the file does not name. It holds 3 reactions and 1 gene.
The model file names no subsystems; reactions are grouped by the subsystem or pathway that their identifiers have in BiGG, VMH, KEGG or MetaCyc, so a group may be only a fragment of its pathway.

reaction | equation | compartment | EC | gene rule | PMID
2 4 dienoyl CoA reductase | 2 trans 4 cis decadienoyl CoA + H+ + NADPH → Trans-Dec-2-enoyl-CoA + NADP+ | cytosol | - | lcl_CP040627_1_prot_QMW92869_1_3518 | -
Fatty acid synthase  n C120 | Decanoate (n-C10:0) + 3 H+ + Malonyl CoA + 2 NADPH → CO2 + CoA + Dodecanoate (n-C12:0) + H2O + 2 NADP+ | cytosol | 2.3.1.85 | - | -
Fatty acid synthase  n C160 | 3 H+ + Malonyl CoA + 2 NADPH + Tetradecanoate (n-C14:0) → CO2 + CoA + H2O + Hexadecanoate (n-C16:0) + 2 NADP+ | cytosol | 2.3.1.85 | - | -